Ascorbate and aldarate metabolism in Aeromonas veronii AMC34
Subsystem of AGORA2 Aeromonas veronii AMC34, a genome-scale metabolic model of Aeromonas veronii AMC34, version 2.01. It holds 5 reactions and 7 genes.

1. galactarate dehydratase, EC 4.2.1.42
   D-Galactarate → 5-Dehydro-4-deoxy-D-glucarate + H2O  (cytosol)
   Genes: HMPREF1168_RS10675 or WP_005344236.1

2. 5-Dehydro-4-deoxy-D-glucarate hydro-lyase (decarboxylating), irreversible
   5-Dehydro-4-deoxy-D-glucarate + H+ → 2,5-Dioxopentanoate + CO2 + H2O  (cytosol)
   Genes: HMPREF1168_RS16495 or WP_041234297.1

3. 5-dehydro-4-deoxyglucarate aldolase, EC 4.1.2.20
   5-Dehydro-4-deoxy-D-glucarate → 2-Hydroxy-3-oxopropanoate + Pyruvate  (cytosol)
   Genes: WP_005346305.1

4. 2-dehydro-3-deoxyglucarate aldolase (EC 4.1.2.20)
   2-Hydroxy-3-oxopropanoate + Pyruvate ⇌ 2-Dehydro-3-deoxy-D-glucarate  (cytosol)
   Genes: WP_005346305.1

5. L-Gulono-1,4-lactone lactonohydrolase
   L-gulono-1,4-lactone + H2O ⇌ L-gulonate + H+  (cytosol)
   Genes: WP_005341407.1 or WP_005334960.1